BtaSBML2964 (kaist-sbml/BtaSBML2964): Nucleotide metabolism
Organism: Homo sapiens
125 reactions and 161 genes.

- dUDP + H2O => dUMP + H+ + Pi in the cytosol. MAR03965 (EC 3.6.1.23), encoded by DUT.
- ADP + dUDP <=> ATP + dUMP in the cytosol. ATP:dUMP phosphotransferase (EC 2.7.4.9), encoded by DTYMK.
- ATP + H2O => AMP + H+ + PPi in the mitochondria. ATP diphosphohydrolase (diphosphate-forming) (EC 3.6.1.19), encoded by ITPA.
- ADP + H2O => AMP + H+ + Pi in the extracellular. ADP phosphohydrolase (EC 3.6.1.5), encoded by ENTPD1 or ENTPD3 or ENTPD8. PMID 11278936.
- ADP + CDP <=> ATP + CMP in the mitochondria. ATP:CMP phosphotransferase (EC 2.7.4.14), encoded by CMPK2. PMID 10462544, 11912132, 132087, 7581800, 8867780.
- ATP + thymidine => ADP + dTMP + H+ in the cytosol. ATP:thymidine 5'-phosphotransferase (EC 2.7.1.21), encoded by TK1. PMID 1063125, 14519855, 3457791.
- H2O + UTP => H+ + Pi + UDP in the extracellular. UTP phosphohydrolase (EC 3.6.1.39, 3.6.1.5), encoded by ENTPD1 or ENTPD3 or ENTPD8. PMID 15652174, 16752921, 17095758.
- adenosine + ATP => ADP + AMP + H+ in the mitochondria. ATP:adenosine 5'-phosphotransferase, encoded by DCK or ADK.
- GTP + H2O => GDP + H+ + Pi in the extracellular. GTP phosphohydrolase (EC 3.6.5.1, 3.6.5.2, 3.6.5.3, 3.6.5.4, 3.6.5.5, 3.6.5.6), encoded by DNM1L or ENTPD1 or GFM1 or ENTPD8 or DNM1 or DNM3 or CANT1 or GFM2 or EEF2 or DNM2 or ENTPD2 or ENTPD6 or ENTPD7 or EFL1 or ENTPD5 or EEF1A2 or ENTPD3 or TUFM or EEF1A1. PMID 15652174, 16752921, 17095758.
- ATP + cytidine => ADP + CMP + H+ in the cytosol. ATP:cytidine 5'-phosphotransferase (EC 2.7.1.48), encoded by UCK2 or UCK1 or UCKL1. PMID 132087, 64250.
- ATP + H+ + sulfate => adenylyl sulfate + PPi in the cytosol. ATP:sulfate adenylyltransferase (EC 2.7.7.4), encoded by PAPSS2 or PAPSS1. PMID 10679223.
- adenylyl sulfate + ATP => ADP + H+ + PAPS in the cytosol. ATP:adenylylsulfate 3'-phosphotransferase (EC 2.7.1.25), encoded by PAPSS2 or PAPSS1. PMID 10679223, 11931637.
- H2O + IDP => H+ + IMP + Pi in the extracellular. IDP phosphohydrolase (EC 3.6.1.5, 3.6.1.6), encoded by ENTPD3 or NUDT16 or ENTPD1 or CANT1 or ENTPD4 or ENTPD7 or ENTPD8 or ENTPD5 or ENTPD6 or ENTPD2. PMID 15652174, 16752921, 17095758.
- 5,6-Dihydrouracil + NAD+ <=> H+ + NADH + uracil in the cytosol. 5,6-dihydrouracil:NAD+ oxidoreductase (EC 1.3.1.1), no gene assigned. PMID 1260500.
- 2-deoxy-D-ribose-1-phosphate + uracil <=> deoxyuridine + Pi in the cytosol. deoxyuridine:orthophosphate 2-deoxy-D-ribosyltransferase (EC 2.4.2.3), encoded by UPP2 or UPP1. PMID 14038100, 14156740, 6198074, 7838140.
- ATP + deoxyuridine => ADP + dUMP + H+ in the cytosol. ATP:deoxyuridine 5'-phosphotransferase (EC 2.7.1.21), encoded by TK1. PMID 1063125, 16630572, 3457791.
- ATP + thymidine => ADP + dTMP + H+ in the mitochondria. ATP:thymidine 5'-phosphotransferase (EC 2.7.1.21), encoded by TK2. PMID 1063125, 14519855, 3457791.
- dCDP + H2O => dCMP + H+ + Pi in the cytosol. dCDP nucleotidohydrolase (EC 3.6.1.12), encoded by DCTPP1. PMID 6121703.
- dCMP + H2O => dUMP + NH3 in the cytosol. dCMP aminohydrolase (EC 3.5.4.12), encoded by DCTD. PMID 8448179.
- dCDP + dGDP <=> dCMP + dGTP in the cytosol. MAR08450 (EC 2.7.4.14), encoded by CMPK1.
- 2 dCDP <=> dCMP + dCTP in the cytosol. MAR08452 (EC 2.7.4.14), encoded by CMPK1.
- dADP + dCDP <=> dATP + dCMP in the cytosol. MAR08454 (EC 2.7.4.14), encoded by CMPK1.
- 2 dADP <=> dAMP + dATP in the cytosol. MAR07802 (EC 2.7.4.3), encoded by AK5.
- dADP + UDP <=> dATP + UMP in the cytosol. MAR07869 (EC 2.7.4.14), encoded by CMPK1.
- CDP + dADP <=> CMP + dATP in the cytosol. MAR08469 (EC 2.7.4.14), encoded by CMPK1.
- CDP + UDP <=> CTP + UMP in the cytosol. MAR07863 (EC 2.7.4.14), encoded by CMPK1.
- CDP + dCDP <=> CTP + dCMP in the cytosol. MAR08463 (EC 2.7.4.14), encoded by CMPK1.
- 2 CDP <=> CMP + CTP in the cytosol. MAR08465 (EC 2.7.4.14), encoded by CMPK1.
- dCDP + UDP <=> dCMP + UTP in the cytosol. MAR08456 (EC 2.7.4.14), encoded by CMPK1.
- dCDP + GDP <=> dCMP + GTP in the cytosol. MAR08461 (EC 2.7.4.3), encoded by AK5.
- 2 UDP <=> UMP + UTP in the cytosol. MAR07865 (EC 2.7.4.14), encoded by CMPK1.
- GDP + UDP <=> GTP + UMP in the cytosol. MAR07867 (EC 2.7.4.14), encoded by CMPK1.
- dCDP + UDP <=> dCTP + UMP in the cytosol. MAR07871 (EC 2.7.4.14), encoded by CMPK1.
- CDP + dCDP <=> CMP + dCTP in the cytosol. MAR08471 (EC 2.7.4.14), encoded by CMPK1.
- dGDP + UDP <=> dGTP + UMP in the cytosol. MAR07873 (EC 2.7.4.14), encoded by CMPK1.
- CDP + dGDP <=> CMP + dGTP in the cytosol. MAR08448 (EC 2.7.4.14), encoded by CMPK1.
- CDP + UDP <=> CMP + UTP in the cytosol. MAR08467 (EC 2.7.4.14), encoded by CMPK1.
- ATP + deoxyguanosine => ADP + dGMP + H+ in the mitochondria. ATP:deoxyguanosine 5'-phosphotransferase (EC 2.7.1.113), encoded by DGUOK. PMID 15748706.
- dADP + dGDP <=> dATP + dGMP in the mitochondria. MAR08481, no gene assigned.
- ATP + deoxyadenosine => ADP + dAMP + H+ in the cytosol. ATP:deoxyadenosine 5'-phosphotransferase (EC 2.7.1.76), encoded by ADA. PMID 11812127, 202960.
- 10-formyl-THF + GAR => H+ + N-formyl-GAR + THF in the cytosol. 10-formyltetrahydrofolate:5'-phosphoribosylglycinamide formyltransferase (EC 2.1.2.2), encoded by GART. PMID 11381136, 4084560, 9265631.
- guanosine + H2O => NH3 + xanthosine in the cytosol. Guanosine aminohydrolase (EC 3.5.4.15), no gene assigned. PMID 10348987, 14725335.
- Pi + RNA => 0.18 ADP + 0.3 CDP + 0.34 GDP + 0.18 UDP in the cytosol. MAR07162 (EC 2.7.7.8), encoded by (POLR2K and POLR1H and POLR3A and POLR2L and POLR2H and POLR3K and POLR3C and POLR3B and POLR3F and POLR3H and POLR1D and POLR3E and POLR1C and POLR2E and POLR3G and POLR2F and POLR3D) or (POLR2K and POLR1H and POLR3A and POLR2L and POLR3K and POLR2H and POLR3GL and POLR3C and POLR3F and POLR3B and POLR3H and POLR1D and POLR3E and POLR1C and POLR2E and POLR2F and POLR3D) or (POLR1A and POLR2K and POLR1B and POLR1H and POLR1E and POLR1C and POLR2E and POLR2L and POLR2H and POLR2F and POLR1D) or (POLR2K and POLR1H and POLR2G and POLR2E and POLR2L and POLR2H and POLR2D and POLR2F and POLR2J and POLR2C and POLR2I and POLR2B) or (POLRMT and POLR1H) or (POLR2K and POLR2G and POLR2E and POLR2L and POLR2H and POLR2D and POLR2F and POLR2A and POLR2J and POLR2C and POLR2I and POLR2B) or (POLR1B and POLR2K and POLR2F and POLR2A and POLR2E and POLR2L and POLR2H) or (MTPAP and PAPOLA) or TUT1 or TUT4 or PAPOLB or PAPOLG or TUT7 or TENT2.
- CDP + GDP <=> CMP + GTP in the cytosol. MAR03967 (EC 2.7.4.14), encoded by CMPK1.
- ADP + CDP <=> ATP + CMP in the cytosol. ATP:CMP phosphotransferase (EC 2.7.4.14, 2.7.4.25), encoded by CMPK1. PMID 10462544, 11912132, 132087, 7581800, 8867780.
- H2O + RNA => 0.18 AMP + 0.3 CMP + 0.34 GMP + H+ + 0.18 UMP in the cytosol. MAR07164 (EC 3.1.11.2), encoded by (RAD1 and RAD9A) or TREX1 or TREX2 or ATRIP.
- AMP + H2O => adenosine + Pi in the lysosome. adenosine 5'-monophosphate phosphohydrolase (EC 3.1.3.5), encoded by NT5C1A or NT5C2 or NT5C3B or NT5M or NT5E or NT5C1B or NT5C or NT5C3A [LOC534181].
- H2O + UMP => Pi + uridine in the lysosome. uridine 5'-monophosphate phosphohydrolase (EC 3.1.3.5), encoded by NT5C1A or NT5C2 or NT5C3B or NT5M or NT5E or NT5C1B or NT5C or NT5C3A [LOC534181].
- CMP + H2O => cytidine + Pi in the lysosome. cytidine-5'-monophosphate phosphohydrolase (EC 3.1.3.5), encoded by NT5C1A or NT5C2 or NT5M or NT5C3A or NT5E or NT5C1B or NT5C3B or NT5C or NT5C3A [LOC534181].
- dTMP + H2O => Pi + thymidine in the lysosome. thymidylate 5'-phosphohydrolase (EC 3.1.3.-), encoded by NT5C1A or NT5C2 or NT5M or HDDC2 or NT5E or NT5C1B or NT5C3B or NT5C or NT5C3A [LOC534181].
- GMP + H2O => guanosine + Pi in the lysosome. guanosine 5'-monophosphate phosphohydrolase (EC 3.1.3.5), encoded by NT5C1A or NT5C2 or NT5C3B or NT5M or NT5E or NT5C1B or NT5C or NT5C3A [LOC534181].
- ADP + GDP <=> AMP + GTP in the cytosol. MAR07800 (EC 2.7.4.3), encoded by AK5.
- ADP + GDP <=> AMP + GTP in the mitochondria. MAR07801 (EC 2.7.4.10), encoded by AK3.
- 2 UDP <=> UMP + UTP in the nucleus. MAR07866 (EC 2.7.4.14), encoded by CMPK1.
- CDP + UDP <=> CTP + UMP in the nucleus. MAR07864 (EC 2.7.4.14), encoded by CMPK1.
- 0.18 ATP + 0.3 CTP + 0.34 GTP + 0.18 UTP => PPi + RNA in the nucleus. nucleoside-triphosphate:RNA nucleotidyltransferase (DNA-directed) (EC 2.7.7.6, 2.7.7.19, 2.7.7.52), encoded by (POLR2K and POLR1H and POLR3A and POLR2L and POLR2H and POLR3K and POLR3C and POLR3B and POLR3F and POLR3H and POLR1D and POLR3E and POLR1C and POLR2E and POLR3G and POLR2F and POLR3D) or (POLR2K and POLR1H and POLR3A and POLR2L and POLR3K and POLR2H and POLR3GL and POLR3C and POLR3F and POLR3B and POLR3H and POLR1D and POLR3E and POLR1C and POLR2E and POLR2F and POLR3D) or (POLR1A and POLR2K and POLR1B and POLR1H and POLR1E and POLR1C and POLR2E and POLR2L and POLR2H and POLR2F and POLR1D) or (POLR2K and POLR1H and POLR2G and POLR2E and POLR2L and POLR2H and POLR2D and POLR2F and POLR2J and POLR2C and POLR2I and POLR2B) or (POLRMT and POLR1H) or (POLR2K and POLR2G and POLR2E and POLR2L and POLR2H and POLR2D and POLR2F and POLR2A and POLR2J and POLR2C and POLR2I and POLR2B) or (POLR1B and POLR2K and POLR2F and POLR2A and POLR2E and POLR2L and POLR2H) or (MTPAP and PAPOLA) or TUT1 or TUT4 or PAPOLB or PAPOLG or TUT7 or TENT2.
- ADP + CTP <=> ATP + CDP in the nucleus. ATP:CDP phosphotransferase (EC 2.7.4.6), encoded by NME1 or NME2.
- CDP + dGDP <=> CMP + dGTP in the nucleus. MAR08449 (EC 2.7.4.14), encoded by CMPK1.
- 0.3 dATP + 0.2 dCTP + 0.2 dGTP + 0.3 dTTP => DNA + PPi in the nucleus. Deoxynucleoside triphosphate:DNA deoxynucleotidyltransferase (EC 2.7.7.7), encoded by (POLE4 and POLD2 and POLD3 and POLD1 and POLG and REV3L) or (POLH and POLI and POLQ) or (POLG2 and POLE3 and POLE4 and POLA1 and POLE2 and POLE and POLG) or (POLG2 and POLE4 and POLE3 and POLE and REV3L and POLE2 and POLD1 and POLG) or (POLA2 and POLG and POLA1) or (POLA2 and POLD1 and POLG and REV3L) or (POLE4 and POLE3 and POLD2 and POLD1 and POLG and REV3L) or (POLE4 and POLE3 and POLD1 and POLD4) or (POLE4 and POLA1 and POLD2 and POLD3 and POLG) or (POLE4 and POLD4 and POLD2 and POLD3 and POLD1) or (POLD2 and POLD1 and POLD3 and RFC5) or (POLD4 and RFC5) or POLB or POLL or POLM or MYBBP1A or POLN or POLK or TENT4A.
- DNA + H2O => 0.3 dAMP + 0.2 dCMP + 0.2 dGMP + 0.3 dTMP + H+ in the nucleus. MAR07163 (EC 3.1.11.2), encoded by (RAD1 and RAD9A) or TREX1 or TREX2 or ATRIP.
- dCDP + dGDP <=> dCMP + dGTP in the nucleus. MAR08451 (EC 2.7.4.14), encoded by CMPK1.
- 2 dCDP <=> dCMP + dCTP in the nucleus. MAR08453 (EC 2.7.4.14), encoded by CMPK1.
- dADP + dCDP <=> dATP + dCMP in the nucleus. MAR08455 (EC 2.7.4.14), encoded by CMPK1.
- dADP + UDP <=> dATP + UMP in the nucleus. MAR07870 (EC 2.7.4.14), encoded by CMPK1.
- ADP + dATP <=> ATP + dADP in the nucleus. ATP:dADP phosphotransferase (EC 2.7.4.6), encoded by NME1 or NME2.
- CDP + dADP <=> CMP + dATP in the nucleus. MAR08470 (EC 2.7.4.14), encoded by CMPK1.
- GDP + UDP <=> GTP + UMP in the nucleus. MAR07868 (EC 2.7.4.14), encoded by CMPK1.
- dCDP + UDP <=> dCTP + UMP in the nucleus. MAR07872 (EC 2.7.4.14), encoded by CMPK1.
- ADP + dCTP <=> ATP + dCDP in the nucleus. ATP:dCDP phosphotransferase (EC 2.7.4.6), encoded by NME1 or NME2.
- dCDP + UDP <=> dCMP + UTP in the nucleus. MAR08457 (EC 2.7.4.14), encoded by CMPK1.
- ADP + dCDP <=> ATP + dCMP in the nucleus. ATP:dCMP phosphotransferase (EC 2.7.4.14), encoded by CMPK1.
- CDP + dCDP <=> CTP + dCMP in the nucleus. MAR08460 (EC 2.7.4.14), encoded by CMPK1.
- 2 CDP <=> CMP + CTP in the nucleus. MAR08466 (EC 2.7.4.14), encoded by CMPK1.
- dCDP + GDP <=> dCMP + GTP in the nucleus. MAR08462 (EC 2.7.4.14), encoded by CMPK1.
- ADP + dCMP + H+ <=> ATP + deoxycytidine in the nucleus. ATP:deoxycitidine 5'-phosphotransferase (EC 2.7.1.74), encoded by DCK.
- dCMP + H+ + UDP <=> deoxycytidine + UTP in the nucleus. MAR08479 (EC 2.7.1.74), encoded by DCK.
- deoxycytidine + H2O => deoxyuridine + NH3 in the nucleus. deoxycytidine aminohydrolase (EC 3.5.4.5), encoded by AICDA.
- ADP + UTP <=> ATP + UDP in the nucleus. ATP:UDP phosphotransferase (EC 2.7.4.6), encoded by NME1 or NME2.
- CDP + UDP <=> CMP + UTP in the nucleus. MAR08468 (EC 2.7.4.14), encoded by CMPK1.
- CDP + dCDP <=> CMP + dCTP in the nucleus. MAR08472 (EC 2.7.4.14), encoded by CMPK1.
- dGDP + UDP <=> dGTP + UMP in the nucleus. MAR07874 (EC 2.7.4.14), encoded by CMPK1.
- ADP + dGTP <=> ATP + dGDP in the nucleus. ATP:dGDP phosphotransferase (EC 2.7.4.6), encoded by NME1 or NME2.
- ADP + UDP <=> ATP + UMP in the nucleus. ATP:UMP phosphotransferase (EC 2.7.4.14), encoded by CMPK1.
- ADP + CDP <=> ATP + CMP in the nucleus. ATP:CMP phosphotransferase (EC 2.7.4.14), encoded by CMPK1.
- CDP + GDP <=> CMP + GTP in the nucleus. MAR08464 (EC 2.7.4.14), encoded by CMPK1.
- ADP + UDP <=> ATP + UMP in the mitochondria. ATP:UMP phosphotransferase (EC 2.7.4.14), encoded by CMPK2.
- H2O + UMP => Pi + uridine in the mitochondria. uridine 5'-monophosphate phosphohydrolase, encoded by NT5C1A or NT5C2 or NT5C3B or NT5M or NT5E or NT5C1B or NT5C or NT5C3A [LOC534181].
- ADP + dITP <=> ATP + dIDP in the cytosol. ATP:dIDP phosphotransferase (EC 2.7.4.6), encoded by NME4 or NME6 or NME5 or NME2 or NME7 or NME3 or NME1.
- dITP + H2O => dIMP + H+ + PPi in the cytosol. MAR07879 (EC 3.6.1.19), encoded by ITPA.
- dIMP + H2O => deoxyinosine + Pi in the cytosol. MAR07880 (EC 3.1.3.-), encoded by NT5C.
- ADP + dITP <=> ATP + dIDP in the nucleus. ATP:dIDP phosphotransferase (EC 2.7.4.6), encoded by NME1 or NME2.
- ADP + GTP <=> ATP + GDP in the nucleus. ATP:GDP phosphotransferase (EC 2.7.4.6), encoded by NME1 or NME2.
- ADP + UTP <=> ATP + UDP in the mitochondria. ATP:UDP phosphotransferase (EC 2.7.4.6), encoded by NME4 or NME6 or NME5 or NME2 or NME7 or NME3 or NME1 or AK9.
- ADP + dTTP <=> ATP + dTDP in the mitochondria. ATP:dTDP phosphotransferase (EC 2.7.4.6), encoded by NME4 or NME6 or NME5 or NME2 or NME7 or NME3 or NME1 or AK9.
- ADP + dTTP <=> ATP + dTDP in the nucleus. ATP:dTDP phosphotransferase (EC 2.7.4.6), encoded by NME1 or NME2.
- ADP + dUTP <=> ATP + dUDP in the nucleus. ATP:dUDP phosphotransferase (EC 2.7.4.6), encoded by NME1 or NME2.
- ADP + dCTP <=> ATP + dCDP in the mitochondria. ATP:dCDP phosphotransferase (EC 2.7.4.6), encoded by NME4 or NME6 or NME5 or NME2 or NME7 or NME3 or NME1 or AK9.
- ADP + ITP <=> ATP + IDP in the nucleus. ATP:IDP phosphotransferase (EC 2.7.4.6), encoded by NME1 or NME2.
- ADP + dITP <=> ATP + dIDP in the mitochondria. ATP:dIDP phosphotransferase (EC 2.7.4.6), encoded by NME4 or NME6 or NME5 or NME2 or NME7 or NME3 or NME1 or AK9.
- ADP + ITP <=> ATP + IDP in the mitochondria. ATP:IDP phosphotransferase (EC 2.7.4.6), encoded by NME4 or NME6 or NME5 or NME2 or NME7 or NME3 or NME1 or AK9.
- cGMP + H2O => GMP + H+ in the nucleus. Guanosine 3',5'-cyclic phosphate 5'-nucleotidohydrolase (EC 3.1.4.35), encoded by (PDE3B and PDE6G) or (PDE6H and PDE3B) or (PDE6A and PDE6C) or (PDE6A and PDE6B and PDE6G and PDE6D) or (PDE6A and PDE6B and PDE6H) or (PDE6B and PDE6H and PDE6D) or PDE1C or PDE11A or PDE9A or PDE3A or PDE7A or PDE4C or PDE4B or PDE2A or PDE4D or PDE1B or PDE5A or PDE4A or PDE7B or PDE1A or PDE8B or PDE10A or IL18BP or PDE8A.
- cGMP + H2O => GMP + H+ in the Golgi apparatus. Guanosine 3',5'-cyclic phosphate 5'-nucleotidohydrolase (EC 3.1.4.17), encoded by (PDE3B and PDE6G) or (PDE6H and PDE3B) or (PDE6A and PDE6C) or (PDE6A and PDE6B and PDE6G and PDE6D) or (PDE6A and PDE6B and PDE6H) or (PDE6B and PDE6H and PDE6D) or PDE1C or PDE11A or PDE9A or PDE3A or PDE7A or PDE4C or PDE4B or PDE2A or PDE4D or PDE1B or PDE5A or PDE4A or PDE7B or PDE1A or PDE8B or PDE10A or IL18BP or PDE8A.
- cAMP + H2O => AMP + H+ in the Golgi apparatus. adenosine 3',5'-phosphate 5'-nucleotidohydrolase (EC 3.1.4.17), encoded by (PDE3B and PDE6G) or (PDE6H and PDE3B) or (PDE6A and PDE6C) or (PDE6A and PDE6B and PDE6G and PDE6D) or (PDE6A and PDE6B and PDE6H) or (PDE6B and PDE6H and PDE6D) or PDE1C or PDE11A or PDE9A or PDE3A or PDE7A or PDE4C or PDE4B or PDE2A or PDE4D or PDE1B or PDE5A or PDE4A or PDE7B or PDE1A or PDE8B or PDE10A or IL18BP or PDE8A.
- ADP-glucose + H2O => AMP + glucose-1-phosphate + 2 H+ in the cytosol. ADP-glucose glucose-1-phosphohydrolase (EC 3.6.1.13), encoded by ADPRM or NUDT9 or NUDT5.
- ADP-mannose + H2O => AMP + 2 H+ + mannose-1-phosphate in the cytosol. ADPmannose sugarphosphohydrolase (EC 3.6.1.13), encoded by ADPRM or NUDT9 or NUDT5.
- ATP + cytidine => ADP + CMP + H+ in the mitochondria. ATP:cytidine 5'-phosphotransferase, encoded by UCK2 or UCK1 or UCKL1.
- cytidine + H2O => NH3 + uridine in the nucleus. Cytidine aminohydrolase (EC 3.5.4.5), encoded by AICDA.
- deoxyadenosine + H2O => deoxyinosine + NH3 in the extracellular. deoxyadenosine aminohydrolase (EC 3.5.4.4), encoded by ADA.
- ATP + 2 H2O => AMP + 2 H+ + 2 Pi in the extracellular. ATP diphosphohydrolase (phosphate-forming) (EC 3.6.1.5, 3.6.1.6, 3.6.1.42), encoded by ENTPD3 or ENTPD1 or CANT1 or ENTPD7 or ENTPD8 or ENTPD5 or ENTPD6 or ENTPD2.
- ADP + dCMP + H+ <=> ATP + deoxycytidine in the mitochondria. ATP:deoxycitidine 5'-phosphotransferase, encoded by DCK.
- H+ + NADPH + oxidized thioredoxin => NADP+ + thioredoxin in the mitochondria. NADPH:oxidized-thioredoxin oxidoreductase (EC 1.8.1.9), encoded by TXNRD2 or TXNRD1 or TXNRD3.
- dUTP + H2O => dUMP + H+ + PPi in the nucleus. dUTP nucleotidohydrolase (EC 3.6.1.23), encoded by DUT.
- ATP + inosine => ADP + H+ + IMP in the mitochondria. ATP:inosine 5'-phosphotransferase, no gene assigned.
- H2O + UDP => H+ + Pi + UMP in the Golgi apparatus. UDP phosphohydrolase (EC 3.6.1.6), encoded by ENTPD4 or ENTPD7 or CANT1 or ENTPD6.
- adenosine + Pi <=> adenine + ribose-1-phosphate in the cytosol. adenosine:phosphate alpha-D-ribosyltransferase (EC 2.4.2.1), encoded by PNP.
- H2O + UMP => Pi + uridine in the extracellular. uridine 5'-monophosphate phosphohydrolase (EC 3.1.3.5), encoded by NT5E or NT5C3A [LOC534181].
- H2O + XTP => H+ + PPi + xanthosine-5-phosphate in the cytosol. XTP pyrophosphohydrolase (EC 3.6.1.19), encoded by ITPA.
- H2O + ITP => H+ + IMP + PPi in the cytosol. Inosine 5'-triphosphate pyrophosphohydrolase (EC 3.6.1.19), encoded by ITPA.
- dCMP + H2O => deoxycytidine + Pi in the lysosome. 2'-deoxycytidine 5'-monophosphate phosphohydrolase (EC 3.1.3.2), encoded by ACP2 or HDDC2.
- dAMP + H2O => deoxyadenosine + Pi in the lysosome. 2'-deoxyadenosine 5'-monophosphate phosphohydrolase (EC 3.1.3.2), encoded by ACP2 or HDDC2.
- dGMP + H2O => deoxyguanosine + Pi in the lysosome. 2'-deoxyguanosine 5'-monophosphate phosphohydrolase (EC 3.1.3.2), encoded by ACP2 or HDDC2.
- H2O + ADP-ribose => AMP + 2 H+ + ribose-5-phosphate in the mitochondria. ADPribose Diphosphatase, Mitochondrial (EC 3.6.1.13), encoded by NUDT9. PMID 12427752, 12948489, 15347676.
- ATP + dUMP => ADP + dUDP in the mitochondria. ATP:dUMP phosphotransferase (EC 2.7.4.4, 2.7.4.9), encoded by DTYMK. PMID 13363863, 13363863.
- ATP + deoxyuridine => ADP + dUMP + H+ in the mitochondria. ATP:deoxyuridine 5'-phosphotransferase (EC 2.7.1.21), encoded by TK2.
- dUMP + H2O => deoxyuridine + Pi in the mitochondria. 2'-deoxyuridine 5'-monophosphate phosphohydrolase (EC 3.1.3.-), encoded by HDDC2 or NT5C or NT5M.

Genes: DUT, ITPA, CMPK1, DTYMK, ENTPD1, ENTPD3, ENTPD8, CMPK2, TK1, DCK, ADK, DNM1L, GFM1, DNM1, DNM3, CANT1, GFM2, EEF2, DNM2, ENTPD2, ENTPD6, ENTPD7, EFL1, ENTPD5, EEF1A2, TUFM, EEF1A1, UCK2, UCK1, UCKL1, PAPSS2, PAPSS1, NUDT16, ENTPD4, TK2, DCTD, DCTPP1, DGUOK, ADA, UPP2, UPP1, GART, HDDC2, NT5C, NT5M, POLE4, POLD2, POLD3, POLD1, POLG, REV3L, POLH, POLI, POLQ, POLG2, POLE3, POLA1, POLE2, POLE, POLA2, POLD4, RFC5, POLB, POLL, POLM, MYBBP1A, POLN, POLK, TENT4A, POLR2K, POLR1H, POLR3A, POLR2L, POLR2H, POLR3K, POLR3C, POLR3B, POLR3F, POLR3H, POLR1D, POLR3E, POLR1C, POLR2E, POLR3G, POLR2F, POLR3D, POLR3GL, POLR1A, POLR1B, POLR1E, POLR2G, POLR2D, POLR2J, POLR2C, POLR2I, POLR2B, POLRMT, POLR2A, MTPAP, PAPOLA, TUT1, TUT4, PAPOLB, PAPOLG, TUT7, TENT2, RAD1, RAD9A, TREX1, TREX2, ATRIP, NT5C1A, NT5C2, NT5C3B, NT5E, NT5C1B, NT5C3A, AK5, AK3, NME4, NME6, NME5, NME2, NME7, NME3, NME1, AK9, PDE3B, PDE6G, PDE6H, PDE6A, PDE6C, PDE6B, PDE6D, PDE1C, PDE11A, PDE9A, PDE3A, PDE7A, PDE4C, PDE4B, PDE2A, PDE4D, PDE1B, PDE5A, PDE4A, PDE7B, PDE1A, PDE8B, PDE10A, IL18BP, PDE8A, ADPRM, NUDT9, NUDT5, AICDA, TXNRD2, TXNRD1, TXNRD3, PNP, ACP2